Pathway: Teichoic acid biosynthesis - Lactobacillus delbrueckii subsp. bulgaricus ATCC BAA-365
KEGG pathway lbu00552
Organism: Lactobacillus delbrueckii subsp. bulgaricus ATCC BAA-365 (Prokaryotes > Bacteria > Bacilli > Lactobacillus)
Derived from the reference map by orthology, which does not show that the pathway is active here.
Class: Metabolism > Glycan biosynthesis and metabolism

Reactions
- CDP-choline + (FucNAc4N)1 (GalNAc)2 (Glc)1 (Rib-ol)1 (P)1 (PP-Und)1 => (Cho)1 (FucNAc4N)1 (GalNAc)2 (Glc)1 (Rib-ol)1 (P)2 (PP-Und)1. CDP-choline + G13199 <=> CMP + G13200 (R12821, EC 2.7.8.-). Catalysed by lipopolysaccharide cholinephosphotransferase: LBUL_1801.
- di-trans,poly-cis-Undecaprenyl diphosphate => di-trans,poly-cis-Undecaprenyl phosphate. di-trans,poly-cis-Undecaprenyl diphosphate + H2O <=> di-trans,poly-cis-Undecaprenyl phosphate + Orthophosphate (R05627, EC 3.6.1.27). Catalysed by undecaprenyl-diphosphatase: LBUL_0523.
- D-Alanine + (DAG)1 (Glc)2 (GlcNAc)1 (Gro)2 (*)1 (P)2 => (Ala)1 (DAG)1 (Glc)2 (GlcNAc)1 (Gro)2 (*)1 (P)2. ATP + D-Alanine + G13185 <=> AMP + Diphosphate + G13186 (R12812, EC 6.1.1.13). Catalysed by D-alanine--poly(phosphoribitol) ligase subunit 1: LBUL_1985; membrane protein involved in D-alanine export: LBUL_1984; D-alanine transfer protein: LBUL_1982; D-alanine--poly(phosphoribitol) ligase subunit 2: LBUL_1983.
- D-Alanine + (DAG)1 (Gal)2 (Glc)1 (Gro)2 (*)1 (P)2 => (Ala)1 (DAG)1 (Gal)2 (Glc)1 (Gro)2 (*)1 (P)2. ATP + D-Alanine + G13192 <=> AMP + Diphosphate + G13193 (R12904, EC 6.1.1.13). Catalysed by D-alanine--poly(phosphoribitol) ligase subunit 1: LBUL_1985; membrane protein involved in D-alanine export: LBUL_1984; D-alanine transfer protein: LBUL_1982; D-alanine--poly(phosphoribitol) ligase subunit 2: LBUL_1983.
- UDP-N-acetyl-D-glucosamine + di-trans,poly-cis-Undecaprenyl phosphate => N-Acetyl-alpha-D-glucosaminyl-diphospho-ditrans,octacis-undecaprenol. UDP-N-acetyl-D-glucosamine + di-trans,poly-cis-Undecaprenyl phosphate <=> N-Acetyl-alpha-D-glucosaminyl-diphospho-ditrans,octacis-undecaprenol + UMP (R12859, EC 2.7.8.33). Catalysed by UDP-GlcNAc:undecaprenyl-phosphate/decaprenyl-phosphate GlcNAc-1-phosphate transferase: LBUL_0537.
- N-Acetyl-alpha-D-glucosaminyl-diphospho-ditrans,octacis-undecaprenol + UDP-N-acetyl-D-mannosamine => N-Acetyl-beta-D-mannosaminyl-(1->4)-N-acetyl-alpha-D-glucosaminyl-diphospho-ditrans,octacis-undecaprenol. UDP-N-acetyl-D-mannosamine + N-Acetyl-alpha-D-glucosaminyl-diphospho-ditrans,octacis-undecaprenol <=> N-Acetyl-beta-D-mannosaminyl-(1->4)-N-acetyl-alpha-D-glucosaminyl-diphospho-ditrans,octacis-undecaprenol + UDP (R06129, EC 2.4.1.187). Catalysed by N-acetylglucosaminyldiphosphoundecaprenol N-acetyl-beta-D-mannosaminyltransferase: LBUL_0402.
- D-Alanine + alpha-Glycosylated WTA => (Ala)1 (Glc)1 (GlcNAc)1 (Gro)2 (ManNAc)1 (*)1 (P)2 (PP-Und)1. ATP + D-Alanine + alpha-Glycosylated WTA <=> AMP + Diphosphate + G13180 (R12863, EC 6.1.1.13). Catalysed by D-alanine--poly(phosphoribitol) ligase subunit 1: LBUL_1985; membrane protein involved in D-alanine export: LBUL_1984; D-alanine transfer protein: LBUL_1982; D-alanine--poly(phosphoribitol) ligase subunit 2: LBUL_1983.
- D-Alanine + beta-Glycosylated WTA => (Ala)1 (Glc)1 (GlcNAc)1 (Gro)1 (ManNAc)1 (Rib-ol)2 (*)1 (P)3 (PP-Und)1. ATP + D-Alanine + beta-Glycosylated WTA <=> AMP + Diphosphate + G13171 (R12867, EC 6.1.1.13). Catalysed by D-alanine--poly(phosphoribitol) ligase subunit 1: LBUL_1985; membrane protein involved in D-alanine export: LBUL_1984; D-alanine transfer protein: LBUL_1982; D-alanine--poly(phosphoribitol) ligase subunit 2: LBUL_1983.
- D-Alanine + alpha-O-GlcNAcylated WTA => (Ala)1 (GlcNAc)2 (Gro)2 (ManNAc)1 (Rib-ol)1 (*)1 (P)3 (PP-Und)1. ATP + D-Alanine + alpha-O-GlcNAcylated WTA <=> AMP + Diphosphate + G13175 (R12871, EC 6.1.1.13). Catalysed by D-alanine--poly(phosphoribitol) ligase subunit 1: LBUL_1985; membrane protein involved in D-alanine export: LBUL_1984; D-alanine transfer protein: LBUL_1982; D-alanine--poly(phosphoribitol) ligase subunit 2: LBUL_1983.
- D-Alanine + beta-O-GlcNAcylated WTA => (Ala)1 (GlcNAc)2 (Gro)2 (ManNAc)1 (Rib-ol)1 (*)1 (P)3 (PP-Und)1. ATP + D-Alanine + beta-O-GlcNAcylated WTA <=> AMP + Diphosphate + G13177 (R12873, EC 6.1.1.13). Catalysed by D-alanine--poly(phosphoribitol) ligase subunit 1: LBUL_1985; membrane protein involved in D-alanine export: LBUL_1984; D-alanine transfer protein: LBUL_1982; D-alanine--poly(phosphoribitol) ligase subunit 2: LBUL_1983.
- D-Alanine + (GlcNAc)2 (Gro)2 (ManNAc)1 (Rib-ol)1 (*)1 (P)3 (PP-Und)1 => (Ala)1 (GlcNAc)2 (Gro)2 (ManNAc)1 (Rib-ol)1 (*)1 (P)3 (PP-Und)1. ATP + D-Alanine + G13178 <=> AMP + Diphosphate + G13179 (R12875, EC 6.1.1.13). Catalysed by D-alanine--poly(phosphoribitol) ligase subunit 1: LBUL_1985; membrane protein involved in D-alanine export: LBUL_1984; D-alanine transfer protein: LBUL_1982; D-alanine--poly(phosphoribitol) ligase subunit 2: LBUL_1983.
- Phosphatidylglycerol + Glc2-DAG => GroP-Glc2DAG. Phosphatidylglycerol + Glc2-DAG <=> 1,2-Diacyl-sn-glycerol + GroP-Glc2DAG (R12900, EC 2.7.8.20). Catalysed by lipoteichoic acid synthase: LBUL_0623, LBUL_1707.
- Phosphatidylglycerol + GroP-Glc2DAG => Polyglycerolphosphate lipoteichoic acid. n Phosphatidylglycerol + GroP-Glc2DAG <=> n 1,2-Diacyl-sn-glycerol + Polyglycerolphosphate lipoteichoic acid (R12901). Catalysed by lipoteichoic acid synthase: LBUL_0623, LBUL_1707.
- UDP-D-glucose + 1,2-Diacyl-sn-glycerol => alpha-Glc-DAG. UDP-D-glucose + 1,2-Diacyl-sn-glycerol <=> UDP + alpha-Glc-DAG (R12902, EC 2.4.1.337). Catalysed by 1,2-diacylglycerol 3-alpha-glucosyltransferase: LBUL_1710.
- UDP-D-galactose + alpha-Glc-DAG => GalGlc-DAG. UDP-D-galactose + alpha-Glc-DAG <=> UDP + GalGlc-DAG (R12903, EC 2.4.1.-). Catalysed by 1,2-diacylglycerol-3-alpha-glucose alpha-1,2-galactosyltransferase: LBUL_1709.
- Phosphatidylglycerol + GroP-Gal-Glc-DAG => Polyglycerolphosphate lipoteichoic acid. n Phosphatidylglycerol + GroP-Gal-Glc-DAG <=> n 1,2-Diacyl-sn-glycerol + Polyglycerolphosphate lipoteichoic acid (R12813). Catalysed by lipoteichoic acid synthase: LBUL_0623, LBUL_1707.

Other genes on the map
- LBUL_0204: Transcriptional regulator [K01005; EC 2.7.8.-]
- LBUL_1815: Transcriptional regulator [K01005; EC 2.7.8.-]
- LBUL_1860: Transcriptional regulator [K01005; EC 2.7.8.-]
- LBUL_1879: Transcriptional regulator [K01005; EC 2.7.8.-]
